One subsystem of AGORA2 Bacillus thuringiensis Bt407, a genome-scale metabolic model of Bacillus thuringiensis Bt407, version 2.01: 17 reactions and 26 genes.

1. aldehyde dehydrogenase (aminoacetaldehyde, nad[c]), EC 1.2.1.3
   Aminoacetaldehyde + H2O + NAD+ <=> Glycine + 2 H+ + NADH  (cytosol)
   Genes: BTB_RS06555 or BTB_RS17815

2. 2-Oxogluterate synthase, EC 1.2.4.2, 1.8.1.4, 2.3.1.61
   CO2 + NADH + Succinyl-CoA => 2-Oxoglutarate + CoA + NAD+  (cytosol)
   Genes: BTB_RS06440 or BTB_RS06435

3. alcohol dehydrogenase (glycerol), EC 1.1.1.1
   D-Glyceraldehyde + H+ + NADH <=> Glycerol + NAD+  (cytosol)
   Genes: BTB_RS22185 or BTB_RS11320 or BTB_RS13550

4. alcohol dehydrogenase (butanol), EC 1.1.1.-
   butanol + NAD+ <=> Butanal + H+ + NADH  (cytosol)
   Genes: unknown gene and BTB_RS18605

5. L-Lactate dehydrogenase, irreversible
   2 Ferricytochrome c + L-lactate => 2 Ferrocytochrome C + 2 H+ + Pyruvate  (cytosol)
   Genes: BTB_RS09800 or BTB_RS24745 or BTB_RS25665

6. pyruvate formate lyase, EC 2.3.1.54
   CoA + Pyruvate => Acetyl-CoA + Formate  (cytosol)
   Genes: BTB_RS02510 or BTB_RS02515

7. acetaldehyde dehydrogenase (acetylating), EC 1.2.1.10
   Acetaldehyde + CoA + NAD+ <=> Acetyl-CoA + H+ + NADH  (cytosol)
   Genes: BTB_RS22185

8. Acetyl-CoA:carbon-dioxide ligase (ADP-forming), EC 6.4.1.2
   Acetyl-CoA + Carboxybiotin-carboxyl-carrier protein => Holocarboxylase (biotin covalent bound to Lys residue of apoC) + Malonyl-CoA  (cytosol)
   Genes: (BTB_RS23345 or BTB_RS15255) and BTB_RS23350

9. phosphotransacetylase, EC 2.3.1.8
   Acetyl-CoA + phosphate <=> Acetyl phosphate + CoA  (cytosol)
   Genes: BTB_RS27485

10. acetate kinase, EC 2.7.2.1
   Acetate + ATP <=> Acetyl phosphate + ADP  (cytosol)
   Genes: BTB_RS23530

11. pyruvate oxidase, EC 1.2.2.2
   H2O + Pyruvate + Ubiquinone-8 => Acetate + CO2 + Ubiquinol-8  (cytosol)
   Genes: BTB_RS11845

12. pyruvate decarboxylase, EC 4.1.1.1
   H+ + Pyruvate => Acetaldehyde + CO2  (cytosol)
   Genes: BTB_RS12340

13. L-Lactate dehydrogenase (ubiquinone), EC 1.1.2.3
   L-lactate + Ubiquinone-8 => Pyruvate + Ubiquinol-8  (cytosol)
   Genes: BTB_RS09800 or BTB_RS25665 or BTB_RS24745

14. L-Lactate dehydrogenase (menaquinone), EC 1.1.2.3
   L-lactate + Menaquinone 8 => Menaquinol 8 + Pyruvate  (cytosol)
   Genes: BTB_RS09800 or BTB_RS24745 or BTB_RS25665

15. Malic Enzyme (NADP), EC 1.1.1.40
   L-malate + NADP+ => CO2 + NADPH + Pyruvate  (cytosol)
   Genes: BTB_RS23360 or BTB_RS02950

16. Methylglyoxal Synthase, EC 4.2.3.3
   Dihydroxyacetone phosphate => methylglyoxal + phosphate  (cytosol)
   Genes: BTB_RS07770

17. Lactoylglutathione Lyase, EC 4.4.1.5
   Reduced glutathione + methylglyoxal => (R)-S-lactoylglutathionate(1-)  (cytosol)
   Genes: BTB_RS04445 or BTB_RS26590 or BTB_RS15910

Subsystem: Pyruvate metabolism